Purine metabolism (De novo) in an organism or community that the file does not name
Subsystem of SRR9222231.asm1 (Gibbons-Lab/2021_microbiome_course_data), a genome-scale metabolic model of an organism or community that the file does not name. It holds 3 reactions and 4 genes.
The model file names no subsystems; reactions are grouped by the subsystem or pathway that their identifiers have in BiGG, VMH, KEGG or MetaCyc, so a group may be only a fragment of its pathway.

1. Phosphoribosylamine---glycine ligase, EC 6.3.4.13
   ATP + Glycine + 5-Phospho-beta-D-ribosylamine ⇌ ADP + N1-(5-Phospho-D-ribosyl)glycinamide + H+ + Phosphate  (cytosol)
   Genes: k79_93_3
   KEGG R04144; MetaNetX MNXR103139

2. Phosphoribosylformylglycinamidine cyclo-ligase, EC 6.3.3.1
   ATP + 2-(Formamido)-N1-(5-phospho-D-ribosyl)acetamidine → ADP + 5-amino-1-(5-phospho-D-ribosyl)imidazole + Phosphate + H+  (cytosol)
   Genes: k79_93_6
   Rhea 23032, 23033; MetaNetX MNXR138720

3. Phosphoribosylaminoimidazole carboxylase  ATP dependent
   5-amino-1-(5-phospho-D-ribosyl)imidazole + ATP + CO2 + H2O → 5-amino-1-(5-phospho-D-ribosyl)imidazole-4-carboxylate + ADP + 2 H+ + Phosphate  (cytosol)
   Genes: k79_93_10 and k79_93_11
   MetaNetX MNXR95643

Genes: k79_93_10, k79_93_11, k79_93_3, k79_93_6